Pathway: Biosynthesis of amino acids - Mesorhizobium opportunistum
KEGG pathway mop01230
Organism: Mesorhizobium opportunistum (Prokaryotes > Bacteria > Alphaproteobacteria > Mesorhizobium)
Genes are placed on KEGG's reference pathway by orthology. The organism may not use every step.
Class: Pathway map

[Valine/isoleucine biosynthesis, pyruvate => valine / 2-oxobutanoate => isoleucine (module M00019, complete in this genome)]
1. Pyruvate => (S)-2-Acetolactate. (S)-2-Acetolactate + CO2 <=> 2 Pyruvate (R00226, EC 2.2.1.6). Catalysed by acetolactate synthase I/II/III large subunit: Mesop_0296, Mesop_1562, Mesop_3492, Mesop_3633, Mesop_5883; acetolactate synthase I/III small subunit: Mesop_3634.
2. (S)-2-Acetolactate <=> 3-Hydroxy-3-methyl-2-oxobutanoic acid (R05071, EC 1.1.1.86). Catalysed by ketol-acid reductoisomerase: Mesop_3655.
3. 3-Hydroxy-3-methyl-2-oxobutanoic acid => (R)-2,3-Dihydroxy-3-methylbutanoate. (R)-2,3-Dihydroxy-3-methylbutanoate + NADP+ <=> 3-Hydroxy-3-methyl-2-oxobutanoic acid + NADPH + H+ (R04440, EC 1.1.1.86). Catalysed by ketol-acid reductoisomerase: Mesop_3655.
* Alternative to steps 2-3: (S)-2-Acetolactate => (R)-2,3-Dihydroxy-3-methylbutanoate. (R)-2,3-Dihydroxy-3-methylbutanoate + NADP+ <=> (S)-2-Acetolactate + NADPH + H+ (R04439, EC 1.1.1.86). Catalysed by ketol-acid reductoisomerase: Mesop_3655.
4. (R)-2,3-Dihydroxy-3-methylbutanoate => 3-Methyl-2-oxobutanoic acid. (R)-2,3-Dihydroxy-3-methylbutanoate <=> 3-Methyl-2-oxobutanoic acid + H2O (R04441, EC 4.2.1.9). Catalysed by dihydroxy-acid dehydratase: Mesop_0164, Mesop_3972.
5. 3-Methyl-2-oxobutanoic acid <=> L-Valine. L-Valine + 2-Oxoglutarate <=> 3-Methyl-2-oxobutanoic acid + L-Glutamate (R01214, EC 2.6.1.42). Catalysed by branched-chain amino acid aminotransferase: Mesop_2308, Mesop_5418.
6. New starting compound: 2-Oxobutanoate => (S)-2-Aceto-2-hydroxybutanoate. Pyruvate + 2-Oxobutanoate <=> (S)-2-Aceto-2-hydroxybutanoate + CO2 (R08648, EC 2.2.1.6). Catalysed by acetolactate synthase I/II/III large subunit: Mesop_0296, Mesop_1562, Mesop_3492, Mesop_3633, Mesop_5883; acetolactate synthase I/III small subunit: Mesop_3634.
7. (S)-2-Aceto-2-hydroxybutanoate <=> (R)-3-Hydroxy-3-methyl-2-oxopentanoate (R05069, EC 1.1.1.86). Catalysed by ketol-acid reductoisomerase: Mesop_3655.
8. (R)-3-Hydroxy-3-methyl-2-oxopentanoate => (R)-2,3-Dihydroxy-3-methylpentanoate. (R)-2,3-Dihydroxy-3-methylpentanoate + NADP+ <=> (R)-3-Hydroxy-3-methyl-2-oxopentanoate + NADPH + H+ (R05068, EC 1.1.1.86). Catalysed by ketol-acid reductoisomerase: Mesop_3655.
9. (R)-2,3-Dihydroxy-3-methylpentanoate => (S)-3-Methyl-2-oxopentanoic acid. (R)-2,3-Dihydroxy-3-methylpentanoate <=> (S)-3-Methyl-2-oxopentanoic acid + H2O (R05070, EC 4.2.1.9). Catalysed by dihydroxy-acid dehydratase: Mesop_0164, Mesop_3972.
10. (S)-3-Methyl-2-oxopentanoic acid <=> L-Isoleucine. L-Isoleucine + 2-Oxoglutarate <=> (S)-3-Methyl-2-oxopentanoic acid + L-Glutamate (R02199, EC 2.6.1.42). Catalysed by branched-chain amino acid aminotransferase: Mesop_2308, Mesop_5418.

[Lysine biosynthesis, succinyl-DAP pathway, aspartate => lysine (module M00016, complete in this genome)]
1. L-Aspartate => 4-Phospho-L-aspartate. ATP + L-Aspartate <=> ADP + 4-Phospho-L-aspartate (R00480, EC 2.7.2.4). Catalysed by aspartate kinase: Mesop_1659.
2. 4-Phospho-L-aspartate => L-Aspartate 4-semialdehyde. L-Aspartate 4-semialdehyde + Orthophosphate + NADP+ <=> 4-Phospho-L-aspartate + NADPH + H+ (R02291, EC 1.2.1.11). Catalysed by aspartate-semialdehyde dehydrogenase: Mesop_0970.
3. L-Aspartate 4-semialdehyde => (2S,4S)-4-Hydroxy-2,3,4,5-tetrahydrodipicolinate. L-Aspartate 4-semialdehyde + Pyruvate <=> (2S,4S)-4-Hydroxy-2,3,4,5-tetrahydrodipicolinate + H2O (R10147, EC 4.3.3.7). Catalysed by 4-hydroxy-tetrahydrodipicolinate synthase: Mesop_0279, Mesop_2761, Mesop_5335.
4. (2S,4S)-4-Hydroxy-2,3,4,5-tetrahydrodipicolinate => 2,3,4,5-Tetrahydrodipicolinate. 2,3,4,5-Tetrahydrodipicolinate + NAD+ + H2O <=> (2S,4S)-4-Hydroxy-2,3,4,5-tetrahydrodipicolinate + NADH + H+ (R04198, EC 1.17.1.8). Catalysed by 4-hydroxy-tetrahydrodipicolinate reductase: Mesop_0784, Mesop_5182. Alternatively: 2,3,4,5-Tetrahydrodipicolinate + NADP+ + H2O <=> (2S,4S)-4-Hydroxy-2,3,4,5-tetrahydrodipicolinate + NADPH + H+ (R04199, EC 1.17.1.8). Catalysed by 4-hydroxy-tetrahydrodipicolinate reductase: Mesop_0784, Mesop_5182.
5. 2,3,4,5-Tetrahydrodipicolinate => N-Succinyl-2-L-amino-6-oxoheptanedioate. Succinyl-CoA + 2,3,4,5-Tetrahydrodipicolinate + H2O <=> CoA + N-Succinyl-2-L-amino-6-oxoheptanedioate (R04365, EC 2.3.1.117). Catalysed by 2,3,4,5-tetrahydropyridine-2,6-dicarboxylate N-succinyltransferase: Mesop_0618.
6. N-Succinyl-2-L-amino-6-oxoheptanedioate => N-Succinyl-LL-2,6-diaminoheptanedioate. N-Succinyl-LL-2,6-diaminoheptanedioate + 2-Oxoglutarate <=> N-Succinyl-2-L-amino-6-oxoheptanedioate + L-Glutamate (R04475, EC 2.6.1.17). Catalysed by acetylornithine/N-succinyldiaminopimelate aminotransferase: Mesop_6634.
7. N-Succinyl-LL-2,6-diaminoheptanedioate => LL-2,6-Diaminoheptanedioate. N-Succinyl-LL-2,6-diaminoheptanedioate + H2O <=> Succinate + LL-2,6-Diaminoheptanedioate (R02734, EC 3.5.1.18). Catalysed by succinyl-diaminopimelate desuccinylase: Mesop_0613, Mesop_3898.
8. LL-2,6-Diaminoheptanedioate <=> meso-2,6-Diaminoheptanedioate (R02735, EC 5.1.1.7). Catalysed by diaminopimelate epimerase: Mesop_1017.
9. meso-2,6-Diaminoheptanedioate => L-Lysine. meso-2,6-Diaminoheptanedioate <=> L-Lysine + CO2 (R00451, EC 4.1.1.20). Catalysed by diaminopimelate decarboxylase: Mesop_1606.

[Histidine biosynthesis, PRPP => histidine (module M00026, complete in this genome)]
1. 5-Phospho-alpha-D-ribose 1-diphosphate => 1-(5-Phospho-D-ribosyl)-ATP. 1-(5-Phospho-D-ribosyl)-ATP + Diphosphate <=> ATP + 5-Phospho-alpha-D-ribose 1-diphosphate (R01071, EC 2.4.2.17). Catalysed by ATP phosphoribosyltransferase: Mesop_2709; ATP phosphoribosyltransferase regulatory subunit: Mesop_2708.
2. 1-(5-Phospho-D-ribosyl)-ATP => Phosphoribosyl-AMP. 1-(5-Phospho-D-ribosyl)-ATP + H2O <=> Phosphoribosyl-AMP + Diphosphate (R04035, EC 3.6.1.31). Catalysed by phosphoribosyl-ATP pyrophosphohydrolase: Mesop_0458.
3. Phosphoribosyl-AMP => 5-(5-Phospho-D-ribosylaminoformimino)-1-(5-phosphoribosyl)-imidazole-4-carboxamide. Phosphoribosyl-AMP + H2O <=> 5-(5-Phospho-D-ribosylaminoformimino)-1-(5-phosphoribosyl)-imidazole-4-carboxamide (R04037, EC 3.5.4.19). Catalysed by phosphoribosyl-AMP cyclohydrolase: Mesop_4042.
4. 5-(5-Phospho-D-ribosylaminoformimino)-1-(5-phosphoribosyl)-imidazole-4-carboxamide <=> N-(5'-Phospho-D-1'-ribulosylformimino)-5-amino-1-(5''-phospho-D-ribosyl)-4-imidazolecarboxamide (R04640, EC 5.3.1.16). Catalysed by phosphoribosylformimino-5-aminoimidazole carboxamide ribotide isomerase: Mesop_0461.
5. N-(5'-Phospho-D-1'-ribulosylformimino)-5-amino-1-(5''-phospho-D-ribosyl)-4-imidazolecarboxamide => D-erythro-1-(Imidazol-4-yl)glycerol 3-phosphate. N-(5'-Phospho-D-1'-ribulosylformimino)-5-amino-1-(5''-phospho-D-ribosyl)-4-imidazolecarboxamide + L-Glutamine <=> D-erythro-1-(Imidazol-4-yl)glycerol 3-phosphate + 1-(5'-Phosphoribosyl)-5-amino-4-imidazolecarboxamide + L-Glutamate (R04558, EC 4.3.2.10). Catalysed by imidazole glycerol-phosphate synthase subunit HisF: Mesop_0459; imidazole glycerol-phosphate synthase subunit HisH: Mesop_0462.
6. D-erythro-1-(Imidazol-4-yl)glycerol 3-phosphate => 3-(Imidazol-4-yl)-2-oxopropyl phosphate. D-erythro-1-(Imidazol-4-yl)glycerol 3-phosphate <=> 3-(Imidazol-4-yl)-2-oxopropyl phosphate + H2O (R03457, EC 4.2.1.19). Catalysed by imidazoleglycerol-phosphate dehydratase: Mesop_0464.
7. 3-(Imidazol-4-yl)-2-oxopropyl phosphate => L-Histidinol phosphate. L-Histidinol phosphate + 2-Oxoglutarate <=> 3-(Imidazol-4-yl)-2-oxopropyl phosphate + L-Glutamate (R03243, EC 2.6.1.9). Catalysed by histidinol-phosphate aminotransferase: Mesop_1583, Mesop_5344, Mesop_5953.
8. L-Histidinol phosphate => L-Histidinol. L-Histidinol phosphate + H2O <=> L-Histidinol + Orthophosphate (R03013, EC 3.1.3.15). Catalysed by histidinol-phosphatase: Mesop_1913.
9. L-Histidinol => L-Histidinal. L-Histidinol + NAD+ <=> L-Histidinal + NADH + H+ (R03012, EC 1.1.1.23). Catalysed by histidinol dehydrogenase: Mesop_2512, Mesop_5951.
10. L-Histidinal => L-Histidine. L-Histidinal + H2O + NAD+ <=> L-Histidine + NADH + H+ (R01163, EC 1.1.1.23). Catalysed by histidinol dehydrogenase: Mesop_2512, Mesop_5951.

[Shikimate pathway, phosphoenolpyruvate + erythrose-4P => chorismate (module M00022, complete in this genome)]
1. Phosphoenolpyruvate + D-Erythrose 4-phosphate => 2-Dehydro-3-deoxy-D-arabino-heptonate 7-phosphate. Phosphoenolpyruvate + D-Erythrose 4-phosphate + H2O <=> 2-Dehydro-3-deoxy-D-arabino-heptonate 7-phosphate + Orthophosphate (R01826, EC 2.5.1.54). Catalysed by 3-deoxy-7-phosphoheptulonate synthase: Mesop_0481, Mesop_4119.
2. 2-Dehydro-3-deoxy-D-arabino-heptonate 7-phosphate => 3-Dehydroquinate. 2-Dehydro-3-deoxy-D-arabino-heptonate 7-phosphate <=> 3-Dehydroquinate + Orthophosphate (R03083, EC 4.2.3.4). Catalysed by 3-dehydroquinate synthase: Mesop_1556.
3. 3-Dehydroquinate => 3-Dehydroshikimate. 3-Dehydroquinate <=> 3-Dehydroshikimate + H2O (R03084, EC 4.2.1.10). Catalysed by 3-dehydroquinate dehydratase II: Mesop_4687.
4. 3-Dehydroshikimate => Shikimate. Shikimate + NADP+ <=> 3-Dehydroshikimate + NADPH + H+ (R02413, EC 1.1.1.25). Catalysed by shikimate dehydrogenase: Mesop_0896.
5. Shikimate => Shikimate 3-phosphate. ATP + Shikimate <=> ADP + Shikimate 3-phosphate (R02412, EC 2.7.1.71). Catalysed by shikimate kinase: Mesop_1555.
6. Shikimate 3-phosphate => 5-O-(1-Carboxyvinyl)-3-phosphoshikimate. Phosphoenolpyruvate + Shikimate 3-phosphate <=> Orthophosphate + 5-O-(1-Carboxyvinyl)-3-phosphoshikimate (R03460, EC 2.5.1.19). Catalysed by 3-phosphoshikimate 1-carboxyvinyltransferase: Mesop_0291.
7. 5-O-(1-Carboxyvinyl)-3-phosphoshikimate => Chorismate. 5-O-(1-Carboxyvinyl)-3-phosphoshikimate <=> Chorismate + Orthophosphate (R01714, EC 4.2.3.5). Catalysed by chorismate synthase: Mesop_5633.

[Tryptophan biosynthesis, chorismate => tryptophan (module M00023, complete in this genome)]
1. Chorismate => Anthranilate. Chorismate + Ammonia <=> Anthranilate + Pyruvate + H2O (R00985, EC 4.1.3.27). Catalysed by anthranilate synthase: Mesop_2217. Alternatively: Chorismate + L-Glutamine <=> Anthranilate + Pyruvate + L-Glutamate (R00986, EC 4.1.3.27). Catalysed by anthranilate synthase: Mesop_2217.
2. Anthranilate => N-(5-Phospho-D-ribosyl)anthranilate. N-(5-Phospho-D-ribosyl)anthranilate + Diphosphate <=> Anthranilate + 5-Phospho-alpha-D-ribose 1-diphosphate (R01073, EC 2.4.2.18). Catalysed by anthranilate phosphoribosyltransferase: Mesop_4284.
3. N-(5-Phospho-D-ribosyl)anthranilate <=> 1-(2-Carboxyphenylamino)-1-deoxy-D-ribulose 5-phosphate (R03509, EC 5.3.1.24). Catalysed by phosphoribosylanthranilate isomerase: Mesop_0413.
4. 1-(2-Carboxyphenylamino)-1-deoxy-D-ribulose 5-phosphate => Indoleglycerol phosphate. 1-(2-Carboxyphenylamino)-1-deoxy-D-ribulose 5-phosphate <=> Indoleglycerol phosphate + CO2 + H2O (R03508, EC 4.1.1.48). Catalysed by indole-3-glycerol phosphate synthase: Mesop_4283.
5. Indoleglycerol phosphate => L-Tryptophan. L-Serine + Indoleglycerol phosphate <=> L-Tryptophan + D-Glyceraldehyde 3-phosphate + H2O (R02722, EC 4.2.1.20). Catalysed by tryptophan synthase alpha chain: Mesop_0411; tryptophan synthase beta chain: Mesop_0412.

[Ornithine biosynthesis, glutamate => ornithine (module M00028, complete in this genome)]
1. L-Glutamate => N-Acetyl-L-glutamate. Acetyl-CoA + L-Glutamate <=> CoA + N-Acetyl-L-glutamate (R00259, EC 2.3.1.1). Catalysed by glutamate N-acetyltransferase / amino-acid N-acetyltransferase: Mesop_1644.
2. N-Acetyl-L-glutamate => N-Acetyl-L-glutamate 5-phosphate. ATP + N-Acetyl-L-glutamate <=> ADP + N-Acetyl-L-glutamate 5-phosphate (R02649, EC 2.7.2.8). Catalysed by acetylglutamate kinase: Mesop_0632.
3. N-Acetyl-L-glutamate 5-phosphate => N-Acetyl-L-glutamate 5-semialdehyde. N-Acetyl-L-glutamate 5-semialdehyde + Orthophosphate + NADP+ <=> N-Acetyl-L-glutamate 5-phosphate + NADPH + H+ (R03443, EC 1.2.1.38). Catalysed by N-acetyl-gamma-glutamyl-phosphate reductase: Mesop_4889.
4. N-Acetyl-L-glutamate 5-semialdehyde => N-Acetylornithine. N-Acetylornithine + 2-Oxoglutarate <=> N-Acetyl-L-glutamate 5-semialdehyde + L-Glutamate (R02283, EC 2.6.1.11). Catalysed by acetylornithine/N-succinyldiaminopimelate aminotransferase: Mesop_6634.
5. N-Acetylornithine => L-Ornithine. N-Acetylornithine + H2O <=> Acetate + L-Ornithine (R00669, EC 3.5.1.16). Catalysed by acetylornithine deacetylase: Mesop_2917, Mesop_4017, Mesop_5874, Mesop_5985. Alternatively: N-Acetylornithine + L-Glutamate <=> L-Ornithine + N-Acetyl-L-glutamate (R02282, EC 2.3.1.35). Catalysed by glutamate N-acetyltransferase / amino-acid N-acetyltransferase: Mesop_1644.

[Glycolysis, core module involving three-carbon compounds (module M00002, complete in this genome)]
1. Glycerone phosphate <=> D-Glyceraldehyde 3-phosphate. D-Glyceraldehyde 3-phosphate <=> Glycerone phosphate (R01015, EC 5.3.1.1). Catalysed by triosephosphate isomerase (TIM): Mesop_4286.
2. D-Glyceraldehyde 3-phosphate <=> 3-Phospho-D-glyceroyl phosphate. D-Glyceraldehyde 3-phosphate + Orthophosphate + NAD+ <=> 3-Phospho-D-glyceroyl phosphate + NADH + H+ (R01061, EC 1.2.1.12). Catalysed by glyceraldehyde 3-phosphate dehydrogenase (phosphorylating): Mesop_1418, Mesop_5538.
3. 3-Phospho-D-glyceroyl phosphate <=> 3-Phospho-D-glycerate. ATP + 3-Phospho-D-glycerate <=> ADP + 3-Phospho-D-glyceroyl phosphate (R01512, EC 2.7.2.3). Catalysed by phosphoglycerate kinase: Mesop_1416, Mesop_5539.
4. 3-Phospho-D-glycerate <=> 2-Phospho-D-glycerate. 2-Phospho-D-glycerate <=> 3-Phospho-D-glycerate (R01518, EC 5.4.2.11). Catalysed by 2,3-bisphosphoglycerate-dependent phosphoglycerate mutase: Mesop_0783.
5. 2-Phospho-D-glycerate <=> Phosphoenolpyruvate. 2-Phospho-D-glycerate <=> Phosphoenolpyruvate + H2O (R00658, EC 4.2.1.11). Catalysed by enolase 1/2/3: Mesop_4548.
6. Phosphoenolpyruvate => Pyruvate. ATP + Pyruvate <=> ADP + Phosphoenolpyruvate (R00200, EC 2.7.1.40). Catalysed by pyruvate kinase: Mesop_1365.

[Threonine biosynthesis, aspartate => homoserine => threonine (module M00018, complete in this genome)]
1. L-Aspartate => 4-Phospho-L-aspartate. Reaction R00480 (Mesop_1659), as in step 1 of module M00016.
2. 4-Phospho-L-aspartate => L-Aspartate 4-semialdehyde. Reaction R02291 (Mesop_0970), as in step 2 of module M00016.
3. L-Aspartate 4-semialdehyde => L-Homoserine. L-Homoserine + NAD+ <=> L-Aspartate 4-semialdehyde + NADH + H+ (R01773, EC 1.1.1.3). Catalysed by homoserine dehydrogenase: Mesop_4034. Alternatively: L-Homoserine + NADP+ <=> L-Aspartate 4-semialdehyde + NADPH + H+ (R01775, EC 1.1.1.3). Catalysed by homoserine dehydrogenase: Mesop_4034.
4. L-Homoserine => O-Phospho-L-homoserine. ATP + L-Homoserine <=> ADP + O-Phospho-L-homoserine (R01771, EC 2.7.1.39). Catalysed by homoserine kinase type II: Mesop_5602.
5. O-Phospho-L-homoserine => L-Threonine. O-Phospho-L-homoserine + H2O <=> L-Threonine + Orthophosphate (R01466, EC 4.2.3.1). Catalysed by threonine synthase: Mesop_2828, Mesop_5590.

[Pentose phosphate pathway, non-oxidative phase, fructose-6P => ribose-5P (module M00007, complete in this genome)]
1. D-Fructose 6-phosphate + D-Glyceraldehyde 3-phosphate <=> D-Erythrose 4-phosphate + D-Xylulose 5-phosphate (R01067, EC 2.2.1.1). Catalysed by transketolase: Mesop_0509, Mesop_0510, Mesop_1419, Mesop_5537.
2. D-Erythrose 4-phosphate + D-Fructose 6-phosphate <=> Sedoheptulose 7-phosphate + D-Glyceraldehyde 3-phosphate. Sedoheptulose 7-phosphate + D-Glyceraldehyde 3-phosphate <=> D-Erythrose 4-phosphate + D-Fructose 6-phosphate (R08575, EC 2.2.1.2). Catalysed by transaldolase: Mesop_1203.
3. Sedoheptulose 7-phosphate + D-Glyceraldehyde 3-phosphate <=> D-Ribose 5-phosphate + D-Xylulose 5-phosphate (R01641, EC 2.2.1.1). Catalysed by transketolase: Mesop_0509, Mesop_0510, Mesop_1419, Mesop_5537.
4. D-Xylulose 5-phosphate <=> D-Ribulose 5-phosphate. D-Ribulose 5-phosphate <=> D-Xylulose 5-phosphate (R01529, EC 5.1.3.1). Catalysed by ribulose-phosphate 3-epimerase: Mesop_0734, Mesop_5544, Mesop_5823.
5. D-Ribulose 5-phosphate <=> D-Ribose 5-phosphate. D-Ribose 5-phosphate <=> D-Ribulose 5-phosphate (R01056, EC 5.3.1.6). Catalysed by ribose 5-phosphate isomerase A: Mesop_4478.

[Serine biosynthesis, glycerate-3P => serine (module M00020, complete in this genome)]
1. 3-Phospho-D-glycerate <=> 3-Phosphonooxypyruvate. 3-Phospho-D-glycerate + NAD+ <=> 3-Phosphonooxypyruvate + NADH + H+ (R01513, EC 1.1.1.95). Catalysed by D-3-phosphoglycerate dehydrogenase / 2-oxoglutarate reductase: Mesop_1331, Mesop_1704, Mesop_5789, Mesop_5910.
2. 3-Phosphonooxypyruvate <=> O-Phospho-L-serine. O-Phospho-L-serine + 2-Oxoglutarate <=> 3-Phosphonooxypyruvate + L-Glutamate (R04173, EC 2.6.1.52). Catalysed by phosphoserine aminotransferase: Mesop_1330.
3. O-Phospho-L-serine => L-Serine. O-Phospho-L-serine + H2O <=> L-Serine + Orthophosphate (R00582, EC 3.1.3.3). Catalysed by phosphoserine phosphatase: Mesop_3620.

[Citrate cycle, first carbon oxidation, oxaloacetate => 2-oxoglutarate (module M00010, complete in this genome)]
1. Oxaloacetate + Acetyl-CoA => Citrate. Citrate + CoA <=> Acetyl-CoA + H2O + Oxaloacetate (R00351, EC 2.3.3.1). Catalysed by citrate synthase: Mesop_1354, Mesop_1355, Mesop_4268.
2. Citrate => Isocitrate. Citrate <=> cis-Aconitate + H2O (R01325, EC 4.2.1.3). Catalysed by aconitate hydratase: Mesop_1004. Then: Isocitrate <=> cis-Aconitate + H2O (R01900, EC 4.2.1.3). Catalysed by aconitate hydratase: Mesop_1004. Alternatively: Citrate <=> Isocitrate (R01324, EC 4.2.1.3). Catalysed by aconitate hydratase: Mesop_1004.
3. Isocitrate => 2-Oxoglutarate. Isocitrate + NADP+ <=> Oxalosuccinate + NADPH + H+ (R01899, EC 1.1.1.42). Catalysed by isocitrate dehydrogenase: Mesop_4819. Then: Oxalosuccinate <=> 2-Oxoglutarate + CO2 (R00268, EC 1.1.1.42). Catalysed by isocitrate dehydrogenase: Mesop_4819. Alternatively: Isocitrate + NADP+ <=> 2-Oxoglutarate + CO2 + NADPH + H+ (R00267, EC 1.1.1.42). Catalysed by isocitrate dehydrogenase: Mesop_4819.

[Proline biosynthesis, glutamate => proline (module M00015, complete in this genome)]
1. L-Glutamate => L-Glutamyl 5-phosphate. ATP + L-Glutamate <=> ADP + L-Glutamyl 5-phosphate (R00239, EC 2.7.2.11). Catalysed by glutamate 5-kinase: Mesop_1239.
2. L-Glutamyl 5-phosphate => L-Glutamate 5-semialdehyde. L-Glutamate 5-semialdehyde + Orthophosphate + NADP+ <=> L-Glutamyl 5-phosphate + NADPH + H+ (R03313, EC 1.2.1.41). Catalysed by glutamate-5-semialdehyde dehydrogenase: Mesop_1240.
3. L-Glutamate 5-semialdehyde => (S)-1-Pyrroline-5-carboxylate. L-Glutamate 5-semialdehyde <=> (S)-1-Pyrroline-5-carboxylate + H2O (R03314). Non-enzymatic.
4. (S)-1-Pyrroline-5-carboxylate => L-Proline. L-Proline + NADP+ <=> (S)-1-Pyrroline-5-carboxylate + NADPH + H+ (R01251, EC 1.5.1.2). Catalysed by pyrroline-5-carboxylate reductase: Mesop_2528, Mesop_4521.

[Arginine biosynthesis, ornithine => arginine (module M00844, complete in this genome)]
1. Carbamoyl phosphate + L-Ornithine => L-Citrulline. Carbamoyl phosphate + L-Ornithine <=> Orthophosphate + L-Citrulline (R01398, EC 2.1.3.3). Catalysed by ornithine carbamoyltransferase: Mesop_6633.
2. L-Citrulline + L-Aspartate => N-(L-Arginino)succinate. ATP + L-Citrulline + L-Aspartate <=> AMP + Diphosphate + N-(L-Arginino)succinate (R01954, EC 6.3.4.5). Catalysed by argininosuccinate synthase: Mesop_0982.
3. N-(L-Arginino)succinate => L-Arginine + Fumarate. N-(L-Arginino)succinate <=> Fumarate + L-Arginine (R01086, EC 4.3.2.1). Catalysed by argininosuccinate lyase: Mesop_1608.

[Cysteine biosynthesis, serine => cysteine (module M00021, complete in this genome)]
1. L-Serine => O-Acetyl-L-serine. L-Serine + Acetyl-CoA <=> O-Acetyl-L-serine + CoA (R00586, EC 2.3.1.30). Catalysed by serine O-acetyltransferase: Mesop_4710.
2. O-Acetyl-L-serine + Hydrogen sulfide => L-Cysteine. O-Acetyl-L-serine + Hydrogen sulfide <=> L-Cysteine + Acetate (R00897, EC 2.5.1.47). Catalysed by cysteine synthase: Mesop_0768, Mesop_0805, Mesop_4520, Mesop_4573.

[Cysteine biosynthesis, homocysteine + serine => cysteine (module M00338, complete in this genome)]
1. L-Serine + L-Homocysteine => L-Cystathionine. L-Serine + L-Homocysteine <=> L-Cystathionine + H2O (R01290, EC 4.2.1.22). Catalysed by cystathionine beta-synthase: Mesop_0888.
2. L-Cystathionine => L-Cysteine. L-Cystathionine + H2O <=> L-Cysteine + Ammonia + 2-Oxobutanoate (R01001, EC 4.4.1.1). Catalysed by cystathionine gamma-lyase: Mesop_0889, Mesop_3531.

[Methionine biosynthesis, aspartate => homoserine => methionine (module M00017, partly present)]
1. L-Aspartate => 4-Phospho-L-aspartate. Reaction R00480 (Mesop_1659), as in step 1 of module M00016.
2. 4-Phospho-L-aspartate => L-Aspartate 4-semialdehyde. Reaction R02291 (Mesop_0970), as in step 2 of module M00016.
3. L-Aspartate 4-semialdehyde => L-Homoserine. Reaction R01773 (Mesop_4034), as in step 3 of module M00018. Alternatively: Reaction R01775 (Mesop_4034), as in step 3 of module M00018.
4. L-Homoserine => O-Succinyl-L-homoserine. Succinyl-CoA + L-Homoserine <=> CoA + O-Succinyl-L-homoserine (R01777, EC 2.3.1.46). Catalysed by homoserine O-acetyltransferase/O-succinyltransferase: Mesop_1582.
5. O-Succinyl-L-homoserine => L-Cystathionine. Reaction R03260. No gene is listed for this step.
6. From the product of step 3: L-Homoserine => O-Phospho-L-homoserine. Reaction R01771 (Mesop_5602), as in step 4 of module M00018.
7. O-Phospho-L-homoserine => L-Cystathionine. Reaction R13363. No gene is listed for this step.
8. L-Cystathionine => L-Homocysteine. L-Cystathionine + H2O <=> L-Homocysteine + Ammonia + Pyruvate (R01286, EC 4.4.1.13). Catalysed by cysteine-S-conjugate beta-lyase: Mesop_5150.
9. L-Homocysteine => L-Methionine. 5-Methyltetrahydrofolate + L-Homocysteine <=> Tetrahydrofolate + L-Methionine (R00946, EC 2.1.1.13). Catalysed by 5-methyltetrahydrofolate--homocysteine methyltransferase: Mesop_3854, Mesop_3871.

[Phenylalanine biosynthesis, chorismate => phenylpyruvate => phenylalanine (module M00024, partly present)]
1. Chorismate <=> Prephenate (R01715, EC 5.4.99.5). Catalysed by chorismate mutase: Mesop_0975.
2. Prephenate => Phenylpyruvate. Prephenate <=> Phenylpyruvate + H2O + CO2 (R01373, EC 4.2.1.51). Catalysed by prephenate dehydratase: Mesop_0063.
3. Phenylpyruvate => L-Phenylalanine. L-Phenylalanine + 2-Oxoglutarate <=> Phenylpyruvate + L-Glutamate (R00694, EC 2.6.1.1, 2.6.1.9). Catalysed by aspartate aminotransferase: Mesop_1955, Mesop_2388, Mesop_2807; aspartate aminotransferase: Mesop_4526; histidinol-phosphate aminotransferase: Mesop_1583, Mesop_5344, Mesop_5953.

[Formaldehyde assimilation, ribulose monophosphate pathway (module M00345, partly present)]
1. D-Ribulose 5-phosphate + Formaldehyde <=> D-arabino-Hex-3-ulose 6-phosphate. Reaction R05338. No gene is listed for this step.
2. D-arabino-Hex-3-ulose 6-phosphate <=> D-Fructose 6-phosphate (R05339, EC 5.3.1.27). Catalysed by 6-phospho-3-hexuloisomerase: Mesop_4866.
3. D-Fructose 6-phosphate <=> D-Fructose 1,6-bisphosphate. ATP + D-Fructose 6-phosphate <=> ADP + D-Fructose 1,6-bisphosphate (R00756, EC 2.7.1.11). Catalysed by ATP-dependent phosphofructokinase / diphosphate-dependent phosphofructokinase: Mesop_0454.
4. D-Fructose 1,6-bisphosphate <=> D-Glyceraldehyde 3-phosphate. D-Fructose 1,6-bisphosphate <=> Glycerone phosphate + D-Glyceraldehyde 3-phosphate (R01068, EC 4.1.2.13). Catalysed by fructose-bisphosphate aldolase, class I: Mesop_1415; fructose-bisphosphate aldolase, class II: Mesop_5540, Mesop_5786; fructose-bisphosphate aldolase, class I: Mesop_5833.

[Isoleucine biosynthesis, pyruvate => 2-oxobutanoate (module M00535, partly present)]
1. Pyruvate => (R)-2-Methylmalate. Reaction R07399. No gene is listed for this step.
2. (R)-2-Methylmalate => 2-Methylmaleate. (R)-2-Methylmalate <=> 2-Methylmaleate + H2O (R03896, EC 4.2.1.35). Catalysed by 3-isopropylmalate/(R)-2-methylmalate dehydratase large subunit: Mesop_1049; 3-isopropylmalate/(R)-2-methylmalate dehydratase small subunit: Mesop_0956.
3. 2-Methylmaleate => D-erythro-3-Methylmalate. 2-Methylmaleate + H2O <=> D-erythro-3-Methylmalate (R03898, EC 4.2.1.35). Catalysed by 3-isopropylmalate/(R)-2-methylmalate dehydratase large subunit: Mesop_1049; 3-isopropylmalate/(R)-2-methylmalate dehydratase small subunit: Mesop_0956.
4. D-erythro-3-Methylmalate => 2-Oxobutanoate. 2-Oxobutanoate + CO2 + NADH + H+ <=> D-erythro-3-Methylmalate + NAD+ (R00994, EC 1.1.1.85). Catalysed by 3-isopropylmalate dehydrogenase: Mesop_0960.

[Further reactions]
* N-Acetyl-L-citrulline => L-Citrulline. N-Acetyl-L-citrulline + H2O <=> Acetate + L-Citrulline (R09107, EC 3.5.1.16). Catalysed by acetylornithine deacetylase: Mesop_2917, Mesop_4017, Mesop_5874, Mesop_5985.
* L-Threonine => 2-Oxobutanoate. L-Threonine <=> 2-Oxobutanoate + Ammonia (R00996, EC 4.3.1.19). Catalysed by threonine dehydratase: Mesop_0821, Mesop_1604, Mesop_4272, Mesop_4718, Mesop_5432, Mesop_5923.
* L-Methionine => S-Adenosyl-L-methionine. Orthophosphate + Diphosphate + S-Adenosyl-L-methionine <=> ATP + L-Methionine + H2O (R00177, EC 2.5.1.6). Catalysed by S-adenosylmethionine synthetase: Mesop_0026, Mesop_6218.
* S-Adenosyl-L-homocysteine => S-Ribosyl-L-homocysteine. S-Adenosyl-L-homocysteine + H2O <=> S-Ribosyl-L-homocysteine + Adenine (R00194, EC 3.2.2.9). Catalysed by adenosylhomocysteine nucleosidase: Mesop_2726.
* L-Arginine => L-Ornithine + Urea. L-Arginine + H2O <=> L-Ornithine + Urea (R00551, EC 3.5.3.1). Catalysed by arginase: Mesop_0460, Mesop_3029, Mesop_6203.
* Prephenate => 3-(4-Hydroxyphenyl)pyruvate. Prephenate + NAD+ <=> 3-(4-Hydroxyphenyl)pyruvate + CO2 + NADH + H+ (R01728, EC 1.3.1.12). Catalysed by cyclohexadieny/prephenate dehydrogenase: Mesop_1584.
* 3-(4-Hydroxyphenyl)pyruvate => L-Tyrosine. L-Tyrosine + 2-Oxoglutarate <=> 3-(4-Hydroxyphenyl)pyruvate + L-Glutamate (R00734, EC 2.6.1.1, 2.6.1.9). Catalysed by aspartate aminotransferase: Mesop_1955, Mesop_2388, Mesop_2807; aspartate aminotransferase: Mesop_4526; histidinol-phosphate aminotransferase: Mesop_1583, Mesop_5344, Mesop_5953.
* L-Arogenate => L-Tyrosine. L-Arogenate + NAD+ <=> L-Tyrosine + CO2 + NADH + H+ (R00732, EC 1.3.1.43). Catalysed by cyclohexadieny/prephenate dehydrogenase: Mesop_1584.
* L-Arogenate => L-Phenylalanine. L-Arogenate <=> L-Phenylalanine + H2O + CO2 (R00691, EC 4.2.1.51). Catalysed by prephenate dehydratase: Mesop_0063.
* D-Ribose 5-phosphate => 5-Phospho-alpha-D-ribose 1-diphosphate. ATP + D-Ribose 5-phosphate <=> AMP + 5-Phospho-alpha-D-ribose 1-diphosphate (R01049, EC 2.7.6.1). Catalysed by ribose-phosphate pyrophosphokinase: Mesop_2293.
* L-Aspartate 4-semialdehyde => L-2,4-Diaminobutanoate. L-Glutamate + L-Aspartate 4-semialdehyde <=> 2-Oxoglutarate + L-2,4-Diaminobutanoate (R06977, EC 2.6.1.76). Catalysed by diaminobutyrate-2-oxoglutarate transaminase: Mesop_6359.
* Pyruvate => Oxaloacetate. ATP + Pyruvate + HCO3- <=> ADP + Orthophosphate + Oxaloacetate (R00344, EC 6.4.1.1). Catalysed by pyruvate carboxylase: Mesop_1269.
* 3-Methyl-2-oxobutanoic acid => alpha-Isopropylmalate. alpha-Isopropylmalate + CoA <=> Acetyl-CoA + 3-Methyl-2-oxobutanoic acid + H2O (R01213, EC 2.3.3.13). Catalysed by 2-isopropylmalate synthase: Mesop_2201, Mesop_5287.
* alpha-Isopropylmalate => (2R,3S)-3-Isopropylmalate. (2R,3S)-3-Isopropylmalate <=> alpha-Isopropylmalate (R10170, EC 4.2.1.33). Catalysed by 3-isopropylmalate/(R)-2-methylmalate dehydratase large subunit: Mesop_1049; 3-isopropylmalate/(R)-2-methylmalate dehydratase small subunit: Mesop_0956.
* (2R,3S)-3-Isopropylmalate => 4-Methyl-2-oxopentanoate. (2R,3S)-3-Isopropylmalate + NAD+ <=> 4-Methyl-2-oxopentanoate + CO2 + NADH + H+ (R10052, EC 1.1.1.85). Catalysed by 3-isopropylmalate dehydrogenase: Mesop_0960.
* L-Aspartate <=> Oxaloacetate. L-Aspartate + 2-Oxoglutarate <=> Oxaloacetate + L-Glutamate (R00355, EC 2.6.1.1). Catalysed by aspartate aminotransferase: Mesop_1955, Mesop_2388, Mesop_2807; aspartate aminotransferase: Mesop_4526.
* L-Aspartate => L-Asparagine. ATP + L-Aspartate + L-Glutamine + H2O <=> AMP + Diphosphate + L-Asparagine + L-Glutamate (R00578, EC 6.3.5.4). Catalysed by asparagine synthase (glutamine-hydrolysing): Mesop_0248.
* L-Glutamate => L-Glutamine. ATP + L-Glutamate + Ammonia <=> ADP + Orthophosphate + L-Glutamine (R00253, EC 6.3.1.2). Catalysed by glutamine synthetase: Mesop_0342, Mesop_1120, Mesop_1881, Mesop_2546, Mesop_2672, Mesop_4582, Mesop_4584, Mesop_5802.
* L-Glutamine => L-Glutamate. 2 L-Glutamate + NADP+ <=> L-Glutamine + 2-Oxoglutarate + NADPH + H+ (R00114, EC 1.4.1.13). Catalysed by glutamate synthase (NADPH) large chain: Mesop_1924; glutamate synthase (NADPH) small chain: Mesop_1925.
* L-Threonine <=> Glycine. L-Threonine <=> Glycine + Acetaldehyde (R00751, EC 4.1.2.48). Catalysed by threonine aldolase: Mesop_1923.
* Glycine <=> L-Serine. 5,10-Methylenetetrahydrofolate + Glycine + H2O <=> Tetrahydrofolate + L-Serine (R00945, EC 2.1.2.1). Catalysed by glycine hydroxymethyltransferase: Mesop_4931, Mesop_6217.
* L-Serine => Pyruvate. L-Serine <=> Pyruvate + Ammonia (R00220, EC 4.3.1.17, 4.3.1.19). Catalysed by L-serine dehydratase: Mesop_4236; threonine dehydratase: Mesop_0821, Mesop_1604, Mesop_4272, Mesop_4718, Mesop_5432, Mesop_5923.
* L-Ornithine => L-Proline. L-Ornithine <=> L-Proline + Ammonia (R00671, EC 4.3.1.12). Catalysed by ornithine cyclodeaminase: Mesop_3028, Mesop_6204.
* (S)-1-Pyrroline-5-carboxylate => L-Proline. L-Proline + NAD+ <=> (S)-1-Pyrroline-5-carboxylate + NADH + H+ (R01248, EC 1.5.1.2). Catalysed by pyrroline-5-carboxylate reductase: Mesop_2528, Mesop_4521.
* O-Phospho-L-serine => L-Cysteine. O-Phospho-L-serine + Hydrogen sulfide <=> L-Cysteine + Orthophosphate (R07274, EC 2.5.1.47). Catalysed by cysteine synthase: Mesop_0768, Mesop_0805, Mesop_4520, Mesop_4573.
* L-Phenylalanine => L-Tyrosine. Tetrahydrobiopterin + L-Phenylalanine + Oxygen <=> Dihydrobiopterin + L-Tyrosine + H2O (R01795, EC 1.14.16.1). Catalysed by phenylalanine-4-hydroxylase: Mesop_0628.
* L-Histidinol => L-Histidine. L-Histidinol + 2 NAD+ + H2O <=> L-Histidine + 2 NADH + 2 H+ (R01158, EC 1.1.1.23). Catalysed by histidinol dehydrogenase: Mesop_2512, Mesop_5951.
* L-Leucine <=> 4-Methyl-2-oxopentanoate. L-Leucine + 2-Oxoglutarate <=> 4-Methyl-2-oxopentanoate + L-Glutamate (R01090, EC 2.6.1.42). Catalysed by branched-chain amino acid aminotransferase: Mesop_2308, Mesop_5418.

[Modules complete in this genome]
* Valine/isoleucine biosynthesis, pyruvate => valine / 2-oxobutanoate => isoleucine (M00019)
* Serine biosynthesis, glycerate-3P => serine (M00020)
* Cysteine biosynthesis, serine => cysteine (M00021)
* Shikimate pathway, phosphoenolpyruvate + erythrose-4P => chorismate (M00022)
* Tryptophan biosynthesis, chorismate => tryptophan (M00023)
* Histidine biosynthesis, PRPP => histidine (M00026)
* Ornithine biosynthesis, glutamate => ornithine (M00028)
* Cysteine biosynthesis, homocysteine + serine => cysteine (M00338)
* Citrate cycle, first carbon oxidation, oxaloacetate => 2-oxoglutarate (M00010)
* Glycolysis, core module involving three-carbon compounds (M00002)
* PRPP biosynthesis, ribose-5P => PRPP (M00005)
* Pentose phosphate pathway, non-oxidative phase, fructose-6P => ribose-5P (M00007)
* Proline biosynthesis, glutamate => proline (M00015)
* Lysine biosynthesis, succinyl-DAP pathway, aspartate => lysine (M00016)
* Threonine biosynthesis, aspartate => homoserine => threonine (M00018)
* Isoleucine biosynthesis, threonine => 2-oxobutanoate => isoleucine (M00570)
* Leucine biosynthesis, 2-oxoisovalerate => 2-oxoisocaproate (M00432)
* Arginine biosynthesis, ornithine => arginine (M00844)
